One subsystem of blankName (saracardoso/Metabolic_Models), a genome-scale metabolic model of Homo sapiens: 4034 reactions and 586 genes (part 16 of 22).

2848. Active Transport of 8-Dehydrocholesterol
   ATP [cytosol] + H2O [cytosol] + 8-Dehydrocholesterol [cytosol] -> ADP [cytosol] + H+ [cytosol] + Pi [cytosol] + 8-Dehydrocholesterol [extracellular] Closed in the default model.

2849. Transport of 8-Dehydrocholesterol, Diffusion
   8-Dehydrocholesterol [cytosol] -> 8-Dehydrocholesterol [extracellular] Closed in the default model.

2850. Transport of Acetyl-Alanine
   N-acetyl-L-alanine [cytosol] -> N-acetyl-L-alanine [extracellular] Closed in the default model.

2851. Transport of N-Acetyl-L-Asparagine
   N-acetyl-L-asparagine [cytosol] -> N-acetyl-L-asparagine [extracellular] Closed in the default model.

2852. Transport for Beta-Hydroxy-Beta-Methylbutyrate
   beta-hydroxy-beta-methylbutyrate [cytosol] <-> beta-hydroxy-beta-methylbutyrate [extracellular]

2853. Transport of 6-Trans-Leukotriene B4, Active Transport
   6-trans-LTB4 [cytosol] + ATP [cytosol] + H2O [cytosol] -> ADP [cytosol] + H+ [cytosol] + Pi [cytosol] + 6-trans-LTB4 [extracellular]
   Evidence: PMID 7966417

2854. Transport of Cis, Cis-11, 14-Eicosadienoyl Coenzyme A, Active Transport
   ATP [cytosol] + H2O [cytosol] + Cis,Cis-11,14-Eicosadienoic Acid [cytosol] -> ADP [cytosol] + H+ [cytosol] + Pi [cytosol] + Cis,Cis-11,14-Eicosadienoic Acid [extracellular]
   Evidence: PMID 24653705, 9831619, 5555776, 23104810 Closed in the default model.

2855. Transport of Cis, Cis-11, 14-Eicosadienoyl Coenzyme A, Diffusion
   Cis,Cis-11,14-Eicosadienoic Acid [cytosol] <-> Cis,Cis-11,14-Eicosadienoic Acid [extracellular]

2856. Transport of Androsterone Sulfate
   androsterone sulfate [cytosol] <-> androsterone sulfate [extracellular]
   Evidence: PMID 20649839, 16317684

2857. Transport of 5, 12, 20-Trihete, Active Transport
   5,12,20-TriHETE [cytosol] + ATP [cytosol] + H2O [cytosol] -> ADP [cytosol] + H+ [cytosol] + Pi [cytosol] + 5,12,20-TriHETE [extracellular]
   Evidence: PMID 7966417 Closed in the default model.

2858. Transport of Leukotriene B5, Active Transport
   ATP [cytosol] + H2O [cytosol] + leukotriene B5 [cytosol] -> ADP [cytosol] + H+ [cytosol] + Pi [cytosol] + leukotriene B5 [extracellular]
   Evidence: PMID 7966417

2859. Intracellular Transport of Cortisone
   cortisone [endoplasmic reticulum] -> cortisone [cytosol]
   Evidence: PMID 20649839, 16317684 Closed in the default model.

2860. Extracellular Transport of Cortisone
   cortisone [cytosol] <-> cortisone [extracellular]
   Evidence: PMID 20649839, 16317684

2861. Transport of Dodecanedioic Acid by FATP
   ATP [cytosol] + H2O [cytosol] + Dodecanedioic Acid [cytosol] -> ADP [cytosol] + H+ [cytosol] + Pi [cytosol] + Dodecanedioic Acid [extracellular]
   Evidence: PMID 24653705, 9831619, 5555776, 23104810 Closed in the default model.

2862. Transport of Dodecanedioic Acid by Diffusion
   Dodecanedioic Acid [cytosol] <-> Dodecanedioic Acid [extracellular]

2863. Transport of N-Formimidoyl-L-Glutamate
   N-formimino-L-glutamate [cytosol] -> N-formimino-L-glutamate [extracellular] Closed in the default model.

2864. Transport of Galactitol
   galactitol [cytosol] <-> galactitol [extracellular]
   Rhea 33146, 33143

2865. Transport of Glycerol-2-Phosphate
   2 H+ [cytosol] + Glycerol 2-Phosphate [cytosol] -> 2 H+ [extracellular] + Glycerol 2-Phosphate [extracellular] Closed in the default model.

2866. Transport of Methylmalonate, Antiport with Phsophate
   methylmalonate [cytosol] + Pi [extracellular] -> Pi [cytosol] + methylmalonate [extracellular]
   Evidence: PMID 18213522 Closed in the default model.

2867. Transport of Hexadecanediocacid by FATP
   ATP [cytosol] + H2O [cytosol] + Hexadecanediocacid [cytosol] -> ADP [cytosol] + H+ [cytosol] + Pi [cytosol] + Hexadecanediocacid [extracellular]
   Evidence: PMID 24653705, 9831619, 5555776, 23104810 Closed in the default model.

2868. Transport of Hexadecanediocacid by Diffusion
   Hexadecanediocacid [cytosol] <-> Hexadecanediocacid [extracellular]
   Evidence: PMID 10331655, 11478366

2869. Transport of Homogentisate
   homogentisate [cytosol] <-> homogentisate [extracellular]

2870. Transport of Homocitrulline
   Homocitrulline [cytosol] <-> Homocitrulline [extracellular]

2871. 3- (3-Hydroxyphenyl)Propionate Transport via Proton Symport, Reversible into Caco 2 Cells
   H+ [extracellular] + 3-(3-Hydroxy-Phenyl)Propionate [extracellular] <-> H+ [cytosol] + 3-(3-Hydroxy-Phenyl)Propionate [cytosol]
   Evidence: PMID 15479001, 12663291, 12739169
   MetaNetX MNXR100696

2872. Transport of Hexanoate, Peroxisome
   hexanoyl-CoA [peroxisome] <-> hexanoyl-CoA [cytosol]

2873. MAR00169
   hexanoyl-CoA [cytosol] <-> hexanoyl-CoA [mitochondria]
   Genes: DBI

2874. Transport of Hexanoate, Cytosol
   hexanoyl-CoA [cytosol] <-> hexanoyl-CoA [extracellular]

2875. Transport of W-Carboxy Leukotriene B4, Active Transport
   20-COOH-LTB4 [cytosol] + ATP [cytosol] + H2O [cytosol] -> ADP [cytosol] + H+ [cytosol] + Pi [cytosol] + 20-COOH-LTB4 [extracellular]
   Evidence: PMID 7966417 Closed in the default model.

2876. Transport of W-Hydroxyl Leukotriene B4, Intracellular Transport
   20-OH-LTB4 [endoplasmic reticulum] + ATP [endoplasmic reticulum] + H2O [endoplasmic reticulum] -> 20-OH-LTB4 [cytosol] + ADP [endoplasmic reticulum] + H+ [endoplasmic reticulum] + Pi [endoplasmic reticulum]
   Evidence: PMID 7966417 Closed in the default model.

2877. Transport of W-Hydroxyl Leukotriene B4, Active Transport
   20-OH-LTB4 [cytosol] + ATP [cytosol] + H2O [cytosol] -> ADP [cytosol] + H+ [cytosol] + Pi [cytosol] + 20-OH-LTB4 [extracellular]
   Evidence: PMID 7966417 Closed in the default model.

2878. Transport of L-Pipecolic Acid by Sodium Symport, Extracellular
   Na+ [cytosol] + L-pipecolate [cytosol] <-> Na+ [extracellular] + L-pipecolate [extracellular]
   Evidence: PMID 7464982

2879. Transport of L-Pipecolic Acid by Sodium Symport, Intracellular
   Na+ [cytosol] + L-pipecolate [cytosol] <-> L-pipecolate [peroxisome] + Na+ [peroxisome]
   Evidence: PMID 7464982

2880. Transport of Lathosterol, Energy Dependant
   ATP [cytosol] + H2O [cytosol] + lathosterol [cytosol] -> ADP [cytosol] + H+ [cytosol] + Pi [cytosol] + lathosterol [extracellular] Closed in the default model.

2881. Transport of Lathosterol, Diffusion
   lathosterol [cytosol] <-> lathosterol [extracellular]

2882. Transport of (R)-Mevalonate
   (R)-mevalonate [cytosol] <-> (R)-mevalonate [extracellular]
   Evidence: PMID 3643925

2883. Transport of N- (Omega)-Hydroxyarginine, Diffusion
   N-(omega)-hydroxyarginine [cytosol] -> N-(omega)-hydroxyarginine [extracellular] Closed in the default model.

2884. Transport of Phenylacetate by Diffusion
   phenylacetate [cytosol] <-> phenylacetate [extracellular]

2885. Transport of Erythro-5-Hydroxy-L-Lysinium, Diffusion
   L-hydroxylysine [cytosol] <-> L-hydroxylysine [extracellular]

2886. Transport of O-Phospho-L-Serine, Diffusion
   3-phosphoserine [cytosol] <-> 3-phosphoserine [extracellular]

2887. Transport of L-Saccharopinate, Intracellular
   saccharopine [cytosol] <-> saccharopine [mitochondria]

2888. Transport of L-Saccharopinate, Extracellular
   saccharopine [cytosol] <-> saccharopine [extracellular]

2889. Transport of Sebacic Acid by Diffusion
   Sebacicacid [cytosol] <-> Sebacicacid [extracellular]
   Evidence: PMID 20086080, 16829065, 19801636, 10446294

2890. Transport of Suberic Acid by Diffusion
   Suberic Acid [cytosol] <-> Suberic Acid [extracellular]
   Evidence: PMID 20086080, 16829065, 19801636, 10446294

2891. Transport of Cis-5, 8-Tetradecadienoic Acid, Active Transport
   ATP [cytosol] + H2O [cytosol] + Cia-5,8, Tetradecadienoic Acid [cytosol] -> ADP [cytosol] + H+ [cytosol] + Pi [cytosol] + Cia-5,8, Tetradecadienoic Acid [extracellular]
   Evidence: PMID 24653705, 9831619, 5555776, 23104810 Closed in the default model.

2892. Transport of Cis-5, 8-Tetradecadienoic Acid, Diffusion
   Cia-5,8, Tetradecadienoic Acid [cytosol] -> Cia-5,8, Tetradecadienoic Acid [extracellular] Closed in the default model.

2893. Transport of L-Threonate by Active Transport
   ATP [cytosol] + H2O [cytosol] + threonate [cytosol] -> ADP [cytosol] + H+ [cytosol] + Pi [cytosol] + threonate [extracellular]
   Evidence: PMID 10420182 Closed in the default model.

2894. Transport of Urocanate
   urocanate [cytosol] <-> urocanate [extracellular]

2895. Transport of W-Hydroxyl Arachidonic Acid, Intracellular
   10-HETE [endoplasmic reticulum] + ATP [endoplasmic reticulum] + H2O [endoplasmic reticulum] -> 10-HETE [cytosol] + ADP [endoplasmic reticulum] + H+ [endoplasmic reticulum] + Pi [endoplasmic reticulum]
   Evidence: PMID 24653705, 9831619, 5555776, 23104810 Closed in the default model.

2896. Transport of Acetyl Isoleucine, Intracellular
   Acetyl Isoleucine (Chemspider Id: 9964364) [mitochondria] -> Acetyl Isoleucine (Chemspider Id: 9964364) [cytosol] Closed in the default model.

2897. Transport of Acetyl Isoleucine, Extracellular
   Acetyl Isoleucine (Chemspider Id: 9964364) [cytosol] -> Acetyl Isoleucine (Chemspider Id: 9964364) [extracellular] Closed in the default model.

2898. Transport of Acetyl Leucine, Intracellular
   N-Acetylleucine [mitochondria] -> N-Acetylleucine [cytosol] Closed in the default model.

2899. Transport of Acetyl Leucine, Extracellular
   N-Acetylleucine [cytosol] -> N-Acetylleucine [extracellular] Closed in the default model.

2900. Transport of Acetyl Homoserine, Intracellular
   Acetylhomoserine [mitochondria] -> Acetylhomoserine [cytosol] Closed in the default model.

2901. Transport of Acetyl Homoserine, Extracellular
   Acetylhomoserine [cytosol] -> Acetylhomoserine [extracellular] Closed in the default model.

2902. Transport of Phenylacetylglycine, Extracellular
   Phenylacetylglycine_phacgly [cytosol] -> Phenylacetylglycine_phacgly [extracellular] Closed in the default model.

2903. Transport of Estriol
   ATP [cytosol] + estriol [cytosol] + H2O [cytosol] -> ADP [cytosol] + estriol [extracellular] + H+ [cytosol] + Pi [cytosol]
   Evidence: PMID 19489700 Closed in the default model.

2904. P-Cresol Uptake into the Liver
   P-Cresol [extracellular] -> P-Cresol [cytosol]
   Evidence: PMID 21343587 Closed in the default model.

2905. Transport of Trehalose, Reversible
   trehalose [extracellular] -> trehalose [cytosol]
   Evidence: PMID 12065209 Closed in the default model.

2906. Transport of 16Alpha-Hydroxyestrone
   16alpha-hydroxyestrone [cytosol] <-> 16alpha-hydroxyestrone [extracellular]
   Evidence: PMID 24870542

2907. Transport of Maltotetraose, Reversible
   maltotetraose [extracellular] <-> maltotetraose [cytosol]
   Evidence: PMID 24870542
   MetaNetX MNXR101361

2908. Transport of 6,7-Dihydrobiopterin
   dihydrobiopterin [cytosol] <-> dihydrobiopterin [extracellular]
   Evidence: PMID 24870542

2909. Transport of AlaArgCys, Extracellular
   H+ [extracellular] + Alanyl-Arginyl-Cysteine [extracellular] -> H+ [cytosol] + Alanyl-Arginyl-Cysteine [cytosol]
   Genes: SLC15A1 or SLC15A2 Closed in the default model.

2910. Transport of AlaArgGly, Extracellular
   H+ [extracellular] + Alanyl-Arginyl-Glycine [extracellular] -> H+ [cytosol] + Alanyl-Arginyl-Glycine [cytosol]
   Genes: SLC15A1 or SLC15A2 Closed in the default model.

2911. Transport of AlaAsnLeu, Extracellular
   H+ [extracellular] + Alanyl-Asparaginyl-Leucine [extracellular] -> H+ [cytosol] + Alanyl-Asparaginyl-Leucine [cytosol]
   Genes: SLC15A1 or SLC15A2 Closed in the default model.

2912. Transport of AlaGlyLys, Extracellular
   H+ [extracellular] + Alanyl-Glycyl-Lysine [extracellular] -> H+ [cytosol] + Alanyl-Glycyl-Lysine [cytosol]
   Genes: SLC15A1 or SLC15A2 Closed in the default model.

2913. Transport of AlaHisAla, Extracellular
   H+ [extracellular] + Alanyl-Histidyl-Alanine [extracellular] -> H+ [cytosol] + Alanyl-Histidyl-Alanine [cytosol]
   Genes: SLC15A1 or SLC15A2 Closed in the default model.

2914. Transport of AlaLysThr, Extracellular
   H+ [extracellular] + Alanyl-Lysine-Threonine [extracellular] -> H+ [cytosol] + Alanyl-Lysine-Threonine [cytosol]
   Genes: SLC15A1 or SLC15A2 Closed in the default model.

2915. Transport of ArgAlaAla, Extracellular
   H+ [extracellular] + Arginyl-Alanyl-Alanine [extracellular] -> H+ [cytosol] + Arginyl-Alanyl-Alanine [cytosol]
   Genes: SLC15A1 or SLC15A2 Closed in the default model.

2916. Transport of ArgAlaPhe, Extracellular
   H+ [extracellular] + Arginyl-Alanine-Phenylalanine [extracellular] -> H+ [cytosol] + Arginyl-Alanine-Phenylalanine [cytosol]
   Genes: SLC15A1 or SLC15A2 Closed in the default model.

2917. Transport of ArgAlaThr, Extracellular
   H+ [extracellular] + Arginyl-Alanyl-Threonine [extracellular] -> H+ [cytosol] + Arginyl-Alanyl-Threonine [cytosol]
   Genes: SLC15A1 or SLC15A2 Closed in the default model.

2918. Transport of ArgArg, Extracellular
   H+ [extracellular] + Arginyl-Arginine [extracellular] -> H+ [cytosol] + Arginyl-Arginine [cytosol]
   Genes: SLC15A1 or SLC15A2 Closed in the default model.

2919. Transport of ArgArgLys, Extracellular
   H+ [extracellular] + Arginyl-Arginyl-Lysine [extracellular] -> H+ [cytosol] + Arginyl-Arginyl-Lysine [cytosol]
   Genes: SLC15A1 or SLC15A2 Closed in the default model.

2920. Transport of ArgArgMet, Extracellular
   H+ [extracellular] + Arginyl-Arginyl-Metheonine [extracellular] -> H+ [cytosol] + Arginyl-Arginyl-Metheonine [cytosol]
   Genes: SLC15A1 or SLC15A2 Closed in the default model.

2921. Transport of ArgCysGly, Extracellular
   H+ [extracellular] + Arginyl-Cystinyl-Glycine [extracellular] -> H+ [cytosol] + Arginyl-Cystinyl-Glycine [cytosol]
   Genes: SLC15A1 or SLC15A2 Closed in the default model.

2922. Transport of ArgCysSer, Extracellular
   H+ [extracellular] + Arginyl-Cystinyl-Serine [extracellular] -> H+ [cytosol] + Arginyl-Cystinyl-Serine [cytosol]
   Genes: SLC15A1 or SLC15A2 Closed in the default model.

2923. Transport of ArgGluGlu, Extracellular
   H+ [extracellular] + Arginyl-Glutamyl-Glutamate [extracellular] -> H+ [cytosol] + Arginyl-Glutamyl-Glutamate [cytosol]
   Genes: SLC15A1 or SLC15A2 Closed in the default model.

2924. Transport of ArgGluPro, Extracellular
   H+ [extracellular] + Arginyl-Glutamyl-Proline [extracellular] -> H+ [cytosol] + Arginyl-Glutamyl-Proline [cytosol]
   Genes: SLC15A1 or SLC15A2 Closed in the default model.

2925. Transport of ArgGlyGly, Extracellular
   H+ [extracellular] + Arginyl-Glycyl-Glycine [extracellular] -> H+ [cytosol] + Arginyl-Glycyl-Glycine [cytosol]
   Genes: SLC15A1 or SLC15A2 Closed in the default model.

2926. Transport of ArgHisThr, Extracellular
   H+ [extracellular] + Arginyl-Histidyl-Threonine [extracellular] -> H+ [cytosol] + Arginyl-Histidyl-Threonine [cytosol]
   Genes: SLC15A1 or SLC15A2 Closed in the default model.

2927. Transport of ArgLeuPhe, Extracellular
   H+ [extracellular] + Arginyl-Leucyl-Phenylalanine [extracellular] -> H+ [cytosol] + Arginyl-Leucyl-Phenylalanine [cytosol]
   Genes: SLC15A1 or SLC15A2 Closed in the default model.

2928. Transport of ArgLysAsp, Extracellular
   H+ [extracellular] + Arginyl-Lysyl-Aspartate [extracellular] -> H+ [cytosol] + Arginyl-Lysyl-Aspartate [cytosol]
   Genes: SLC15A1 or SLC15A2 Closed in the default model.

2929. Transport of ArgPheArg, Extracellular
   H+ [extracellular] + Arginyl-Phenylalanine-Arginine [extracellular] -> H+ [cytosol] + Arginyl-Phenylalanine-Arginine [cytosol]
   Genes: SLC15A1 or SLC15A2 Closed in the default model.

2930. Transport of ArgProMet, Extracellular
   H+ [extracellular] + Arginyl-Prolyl-Methionine [extracellular] -> H+ [cytosol] + Arginyl-Prolyl-Methionine [cytosol]
   Genes: SLC15A1 or SLC15A2 Closed in the default model.

2931. Transport of ArgProThr, Extracellular
   H+ [extracellular] + Arginyl-Prolyl-Threonine [extracellular] -> H+ [cytosol] + Arginyl-Prolyl-Threonine [cytosol]
   Genes: SLC15A1 or SLC15A2 Closed in the default model.

2932. Transport of ArgSerSer, Extracellular
   H+ [extracellular] + Arginyl-Seryl-Serine [extracellular] -> H+ [cytosol] + Arginyl-Seryl-Serine [cytosol]
   Genes: SLC15A1 or SLC15A2 Closed in the default model.

2933. Transport of ArgtyrVal, Extracellular
   H+ [extracellular] + Argtyrval [extracellular] -> H+ [cytosol] + Argtyrval [cytosol]
   Genes: SLC15A1 or SLC15A2 Closed in the default model.

2934. Transport of ArgValCys, Extracellular
   H+ [extracellular] + Arginyl-Valyl-Cysteine [extracellular] -> H+ [cytosol] + Arginyl-Valyl-Cysteine [cytosol]
   Genes: SLC15A1 or SLC15A2 Closed in the default model.

2935. Transport of ArgValTrp, Extracellular
   H+ [extracellular] + Arginyl-Valyl-Tryptophan [extracellular] -> H+ [cytosol] + Arginyl-Valyl-Tryptophan [cytosol]
   Genes: SLC15A1 or SLC15A2 Closed in the default model.

2936. Transport of AsnAsnArg, Extracellular
   H+ [extracellular] + Asparaginyl-Asparaginyl-Arginine [extracellular] -> H+ [cytosol] + Asparaginyl-Asparaginyl-Arginine [cytosol]
   Genes: SLC15A1 or SLC15A2 Closed in the default model.

2937. Transport of AsnCysCys, Extracellular
   H+ [extracellular] + Asparaginyl-Cysteinyl-Cysteine [extracellular] -> H+ [cytosol] + Asparaginyl-Cysteinyl-Cysteine [cytosol]
   Genes: SLC15A1 or SLC15A2 Closed in the default model.

2938. Transport of AsnMetPro, Extracellular
   H+ [extracellular] + Asparaginyl-Methionyl-Proline [extracellular] -> H+ [cytosol] + Asparaginyl-Methionyl-Proline [cytosol]
   Genes: SLC15A1 or SLC15A2 Closed in the default model.

2939. Transport of AsnPheAsp, Extracellular
   H+ [extracellular] + Asparaginyl-Phenylalanyl-Aspartate [extracellular] -> H+ [cytosol] + Asparaginyl-Phenylalanyl-Aspartate [cytosol]
   Genes: SLC15A1 or SLC15A2 Closed in the default model.

2940. Transport of AsnPheCys, Extracellular
   H+ [extracellular] + Asparaginyl-Phenylalanyl-Cysteine [extracellular] -> H+ [cytosol] + Asparaginyl-Phenylalanyl-Cysteine [cytosol]
   Genes: SLC15A1 or SLC15A2 Closed in the default model.

2941. Transport of AsntyrGly, Extracellular
   H+ [extracellular] + Asparaginyl-Tyrosyl-Glycine [extracellular] -> H+ [cytosol] + Asparaginyl-Tyrosyl-Glycine [cytosol]
   Genes: SLC15A1 or SLC15A2 Closed in the default model.

2942. Transport of AsntyrPhe, Extracellular
   H+ [extracellular] + Asparaginyl-Tyrosyl-Phenylalanine [extracellular] -> H+ [cytosol] + Asparaginyl-Tyrosyl-Phenylalanine [cytosol]
   Genes: SLC15A1 or SLC15A2 Closed in the default model.

2943. Transport of AsntyrThr, Extracellular
   H+ [extracellular] + Asparaginyl-Tyrosyl-Threonine [extracellular] -> H+ [cytosol] + Asparaginyl-Tyrosyl-Threonine [cytosol]
   Genes: SLC15A1 or SLC15A2 Closed in the default model.

2944. Transport of AspAlaArg, Extracellular
   H+ [extracellular] + Asparaginyl-Alanyl-Arginine [extracellular] -> H+ [cytosol] + Asparaginyl-Alanyl-Arginine [cytosol]
   Genes: SLC15A1 or SLC15A2 Closed in the default model.

2945. Transport of AspAsnGlu, Extracellular
   H+ [extracellular] + Aspartyl-Asparaginyl-Glutamate [extracellular] -> H+ [cytosol] + Aspartyl-Asparaginyl-Glutamate [cytosol]
   Genes: SLC15A1 or SLC15A2 Closed in the default model.

2946. Transport of AspGlu, Extracellular
   H+ [extracellular] + Aspartyl-Glutamate [extracellular] -> H+ [cytosol] + Aspartyl-Glutamate [cytosol]
   Genes: SLC15A1 or SLC15A2 Closed in the default model.

2947. Transport of AspGluPro, Extracellular
   H+ [extracellular] + Aspartyl-Glutamyl-Proline [extracellular] -> H+ [cytosol] + Aspartyl-Glutamyl-Proline [cytosol]
   Genes: SLC15A1 or SLC15A2 Closed in the default model.

2948. Transport of AspGluTrp, Extracellular
   H+ [extracellular] + Aspartyl-Glutamyl-Tryptophan [extracellular] -> H+ [cytosol] + Aspartyl-Glutamyl-Tryptophan [cytosol]
   Genes: SLC15A1 or SLC15A2 Closed in the default model.

2949. Transport of AspHisCys, Extracellular
   H+ [extracellular] + Aspartyl-Histidyl-Cysteine [extracellular] -> H+ [cytosol] + Aspartyl-Histidyl-Cysteine [cytosol]
   Genes: SLC15A1 or SLC15A2 Closed in the default model.

2950. Transport of AspHisPro, Extracellular
   H+ [extracellular] + Aspartyl-Histidyl-Proline [extracellular] -> H+ [cytosol] + Aspartyl-Histidyl-Proline [cytosol]
   Genes: SLC15A1 or SLC15A2 Closed in the default model.

2951. Transport of AspLysGlu, Extracellular
   H+ [extracellular] + Aspartyl-Lysyl-Glutamate [extracellular] -> H+ [cytosol] + Aspartyl-Lysyl-Glutamate [cytosol]
   Genes: SLC15A1 or SLC15A2 Closed in the default model.

2952. Transport of AspLysHis, Extracellular
   H+ [extracellular] + Aspartyl-Lysyl-Histidine [extracellular] -> H+ [cytosol] + Aspartyl-Lysyl-Histidine [cytosol]
   Genes: SLC15A1 or SLC15A2 Closed in the default model.

2953. Transport of AspMetAsp, Extracellular
   H+ [extracellular] + Aspartyl-Methionyl-Aspartate [extracellular] -> H+ [cytosol] + Aspartyl-Methionyl-Aspartate [cytosol]
   Genes: SLC15A1 or SLC15A2 Closed in the default model.

2954. Transport of AspProLys, Extracellular
   H+ [extracellular] + Aspartyl-Prolyl-Lysine [extracellular] -> H+ [cytosol] + Aspartyl-Prolyl-Lysine [cytosol]
   Genes: SLC15A1 or SLC15A2 Closed in the default model.

2955. Transport of AspValAsn, Extracellular
   H+ [extracellular] + Aspartyl-Valyl-Asparagine [extracellular] -> H+ [cytosol] + Aspartyl-Valyl-Asparagine [cytosol]
   Genes: SLC15A1 or SLC15A2 Closed in the default model.

2956. Transport of CysAsnMet, Extracellular
   H+ [extracellular] + Cystyl-Asparaginyl-Methionine [extracellular] -> H+ [cytosol] + Cystyl-Asparaginyl-Methionine [cytosol]
   Genes: SLC15A1 or SLC15A2 Closed in the default model.

2957. Transport of CysAspPhe, Extracellular
   H+ [extracellular] + Cystyl-Aspartyl-Phenylalanine [extracellular] -> H+ [cytosol] + Cystyl-Aspartyl-Phenylalanine [cytosol]
   Genes: SLC15A1 or SLC15A2 Closed in the default model.

2958. Transport of CysCys, Extracellular
   H+ [extracellular] + Cystyl-Cysteine [extracellular] -> H+ [cytosol] + Cystyl-Cysteine [cytosol]
   Genes: SLC15A1 or SLC15A2 Closed in the default model.

2959. Transport of CysGlnMet, Extracellular
   H+ [extracellular] + Cystyl-Glutaminyl-Methionine [extracellular] -> H+ [cytosol] + Cystyl-Glutaminyl-Methionine [cytosol]
   Genes: SLC15A1 or SLC15A2 Closed in the default model.

2960. Transport of CysGluHis, Extracellular
   H+ [extracellular] + Cystyl-Glutamyl-Histidine [extracellular] -> H+ [cytosol] + Cystyl-Glutamyl-Histidine [cytosol]
   Genes: SLC15A1 or SLC15A2 Closed in the default model.

2961. Transport of CysGluTrp, Extracellular
   H+ [extracellular] + Cystyl-Glutamyl-Tryptophan [extracellular] -> H+ [cytosol] + Cystyl-Glutamyl-Tryptophan [cytosol]
   Genes: SLC15A1 or SLC15A2 Closed in the default model.

2962. Transport of CysLeuThr, Extracellular
   H+ [extracellular] + Cystyl-Leucyl-Threonine [extracellular] -> H+ [cytosol] + Cystyl-Leucyl-Threonine [cytosol]
   Genes: SLC15A1 or SLC15A2 Closed in the default model.

2963. Transport of CysSerMet, Extracellular
   H+ [extracellular] + Cystyl-Seryl-Methionine [extracellular] -> H+ [cytosol] + Cystyl-Seryl-Methionine [cytosol]
   Genes: SLC15A1 or SLC15A2 Closed in the default model.

2964. Transport of CystyrAsn, Extracellular
   H+ [extracellular] + Cystyl-Tyrosyl-Asparagine [extracellular] -> H+ [cytosol] + Cystyl-Tyrosyl-Asparagine [cytosol]
   Genes: SLC15A1 or SLC15A2 Closed in the default model.

2965. Transport of GlnAsnGln, Extracellular
   H+ [extracellular] + Glutaminyl-Asparaginyl-Glutamine [extracellular] -> H+ [cytosol] + Glutaminyl-Asparaginyl-Glutamine [cytosol]
   Genes: SLC15A1 or SLC15A2 Closed in the default model.

2966. Transport of GlnHisHis, Extracellular
   H+ [extracellular] + Glutaminyl-Histidyl-Histidine [extracellular] -> H+ [cytosol] + Glutaminyl-Histidyl-Histidine [cytosol]
   Genes: SLC15A1 or SLC15A2 Closed in the default model.

2967. Transport of GlnHisLys, Extracellular
   H+ [extracellular] + Glutaminyl-Histidyl-Lysine [extracellular] -> H+ [cytosol] + Glutaminyl-Histidyl-Lysine [cytosol]
   Genes: SLC15A1 or SLC15A2 Closed in the default model.

2968. Transport of GlnLysLys, Extracellular
   H+ [extracellular] + Glutaminyl-Lysyl-Lysine [extracellular] -> H+ [cytosol] + Glutaminyl-Lysyl-Lysine [cytosol]
   Genes: SLC15A1 or SLC15A2 Closed in the default model.

2969. Transport of GlnLysTrp, Extracellular
   H+ [extracellular] + Glutaminyl-Lysyl-Tryptophan [extracellular] -> H+ [cytosol] + Glutaminyl-Lysyl-Tryptophan [cytosol]
   Genes: SLC15A1 or SLC15A2 Closed in the default model.

2970. Transport of GlnProGlu, Extracellular
   H+ [extracellular] + Glutaminyl-Prolyl-Glutamate [extracellular] -> H+ [cytosol] + Glutaminyl-Prolyl-Glutamate [cytosol]
   Genes: SLC15A1 or SLC15A2 Closed in the default model.

2971. Transport of GlnTrpGlu, Extracellular
   H+ [extracellular] + Glutaminyl-Tryptophanyl-Glutamate [extracellular] -> H+ [cytosol] + Glutaminyl-Tryptophanyl-Glutamate [cytosol]
   Genes: SLC15A1 or SLC15A2 Closed in the default model.

2972. Transport of GlntyrLeu, Extracellular
   H+ [extracellular] + Glutaminyl-Tyrosyl-Leucine [extracellular] -> H+ [cytosol] + Glutaminyl-Tyrosyl-Leucine [cytosol]
   Genes: SLC15A1 or SLC15A2 Closed in the default model.

2973. Transport of GluArgLeu, Extracellular
   H+ [extracellular] + Glutaminyl-Arginyl-Leucine [extracellular] -> H+ [cytosol] + Glutaminyl-Arginyl-Leucine [cytosol]
   Genes: SLC15A1 or SLC15A2 Closed in the default model.

2974. Transport of GluAsnLeu, Extracellular
   H+ [extracellular] + Glutaminyl-Asparaginyl-Leucine [extracellular] -> H+ [cytosol] + Glutaminyl-Asparaginyl-Leucine [cytosol]
   Genes: SLC15A1 or SLC15A2 Closed in the default model.

2975. Transport of GluGlu, Extracellular
   H+ [extracellular] + Glutamyl-Glutamate [extracellular] -> H+ [cytosol] + Glutamyl-Glutamate [cytosol]
   Genes: SLC15A1 or SLC15A2 Closed in the default model.

2976. Transport of GluIleLys, Extracellular
   H+ [extracellular] + Glutamyl-Isoleucyl-Lysine [extracellular] -> H+ [cytosol] + Glutamyl-Isoleucyl-Lysine [cytosol]
   Genes: SLC15A1 or SLC15A2 Closed in the default model.

2977. Transport of GluLeu, Extracellular
   H+ [extracellular] + Glutamyl-Leucine [extracellular] -> H+ [cytosol] + Glutamyl-Leucine [cytosol]
   Genes: SLC15A1 or SLC15A2 Closed in the default model.

2978. Transport of GluMet, Extracellular
   H+ [extracellular] + Glutamyl-Methionine [extracellular] -> H+ [cytosol] + Glutamyl-Methionine [cytosol]
   Genes: SLC15A1 or SLC15A2 Closed in the default model.

2979. Transport of GluMetHis, Extracellular
   H+ [extracellular] + Glutamyl-Methioninyl-Histidine [extracellular] -> H+ [cytosol] + Glutamyl-Methioninyl-Histidine [cytosol]
   Genes: SLC15A1 or SLC15A2 Closed in the default model.

2980. Transport of GluThr, Extracellular
   H+ [extracellular] + Glutamyl-Threonine [extracellular] -> H+ [cytosol] + Glutamyl-Threonine [cytosol]
   Genes: SLC15A1 or SLC15A2 Closed in the default model.

2981. Transport of GluThrLys, Extracellular
   H+ [extracellular] + Glutamyl-Threonyl-Lysine [extracellular] -> H+ [cytosol] + Glutamyl-Threonyl-Lysine [cytosol]
   Genes: SLC15A1 or SLC15A2 Closed in the default model.

2982. Transport of GluTrpAla, Extracellular
   H+ [extracellular] + Glutamyl-Tryptophanyl-Alanine [extracellular] -> H+ [cytosol] + Glutamyl-Tryptophanyl-Alanine [cytosol]
   Genes: SLC15A1 or SLC15A2 Closed in the default model.

2983. Transport of GlyHisAsn, Extracellular
   H+ [extracellular] + Glycyl-Histidyl-Asparagine [extracellular] -> H+ [cytosol] + Glycyl-Histidyl-Asparagine [cytosol]
   Genes: SLC15A1 or SLC15A2 Closed in the default model.

2984. Transport of GlyHisLys, Extracellular
   H+ [extracellular] + Glycyl-Histidyl-Lysine [extracellular] -> H+ [cytosol] + Glycyl-Histidyl-Lysine [cytosol]
   Genes: SLC15A1 or SLC15A2 Closed in the default model.

2985. Transport of GlyLysCys, Extracellular
   H+ [extracellular] + Glycyl-Lysyl-Cysteine [extracellular] -> H+ [cytosol] + Glycyl-Lysyl-Cysteine [cytosol]
   Genes: SLC15A1 or SLC15A2 Closed in the default model.

2986. Transport of GlyLysPhe, Extracellular
   H+ [extracellular] + Glycyl-Lysyl-Phenylalanine [extracellular] -> H+ [cytosol] + Glycyl-Lysyl-Phenylalanine [cytosol]
   Genes: SLC15A1 or SLC15A2 Closed in the default model.

2987. Transport of GlytyrLys, Extracellular
   H+ [extracellular] + Glycyl-Tyrosyl-Lysine [extracellular] -> H+ [cytosol] + Glycyl-Tyrosyl-Lysine [cytosol]
   Genes: SLC15A1 or SLC15A2 Closed in the default model.

2988. Transport of GlyValHis, Extracellular
   H+ [extracellular] + Glycyl-Valyl-Histidine [extracellular] -> H+ [cytosol] + Glycyl-Valyl-Histidine [cytosol]
   Genes: SLC15A1 or SLC15A2 Closed in the default model.

2989. Transport of HisArgCys, Extracellular
   H+ [extracellular] + Histidyl-Arginyl-Cysteine [extracellular] -> H+ [cytosol] + Histidyl-Arginyl-Cysteine [cytosol]
   Genes: SLC15A1 or SLC15A2 Closed in the default model.

2990. Transport of HisArgSer, Extracellular
   H+ [extracellular] + Histidyl-Arginyl-Serine [extracellular] -> H+ [cytosol] + Histidyl-Arginyl-Serine [cytosol]
   Genes: SLC15A1 or SLC15A2 Closed in the default model.

2991. Transport of HisAsp, Extracellular
   H+ [extracellular] + Histidyl-Aspartate [extracellular] -> H+ [cytosol] + Histidyl-Aspartate [cytosol]
   Genes: SLC15A1 or SLC15A2 Closed in the default model.

2992. Transport of HisCysCys, Extracellular
   H+ [extracellular] + Histidyl-Cystyl-Cysteine [extracellular] -> H+ [cytosol] + Histidyl-Cystyl-Cysteine [cytosol]
   Genes: SLC15A1 or SLC15A2 Closed in the default model.

2993. Transport of HisGlnAla, Extracellular
   H+ [extracellular] + Histidyl-Glutaminyl-Alanine [extracellular] -> H+ [cytosol] + Histidyl-Glutaminyl-Alanine [cytosol]
   Genes: SLC15A1 or SLC15A2 Closed in the default model.

2994. Transport of HisGlu, Extracellular
   H+ [extracellular] + Histidyl-Glutamate [extracellular] -> H+ [cytosol] + Histidyl-Glutamate [cytosol]
   Genes: SLC15A1 or SLC15A2 Closed in the default model.

2995. Transport of HisGluGln, Extracellular
   H+ [extracellular] + Histidyl-Glutamyl-Glutamine [extracellular] -> H+ [cytosol] + Histidyl-Glutamyl-Glutamine [cytosol]
   Genes: SLC15A1 or SLC15A2 Closed in the default model.

2996. Transport of HisGlyLys, Extracellular
   H+ [extracellular] + Histidyl-Lysyl-Lysine [extracellular] -> H+ [cytosol] + Histidyl-Lysyl-Lysine [cytosol]
   Genes: SLC15A1 or SLC15A2 Closed in the default model.

2997. Transport of HisHisLys, Extracellular
   H+ [extracellular] + Histidyl-Histidyl-Lysine [extracellular] -> H+ [cytosol] + Histidyl-Histidyl-Lysine [cytosol]
   Genes: SLC15A1 or SLC15A2 Closed in the default model.

2998. Transport of HisLysAla, Extracellular
   H+ [extracellular] + Histidyl-Lysyl-Alanine [extracellular] -> H+ [cytosol] + Histidyl-Lysyl-Alanine [cytosol]
   Genes: SLC15A1 or SLC15A2 Closed in the default model.

2999. Transport of HisLysGlu, Extracellular
   H+ [extracellular] + Histidyl-Lysyl-Glutamate [extracellular] -> H+ [cytosol] + Histidyl-Lysyl-Glutamate [cytosol]
   Genes: SLC15A1 or SLC15A2 Closed in the default model.

3000. Transport of HisLysIle, Extracellular
   H+ [extracellular] + Histidyl-Lysyl-Isoleucine [extracellular] -> H+ [cytosol] + Histidyl-Lysyl-Isoleucine [cytosol]
   Genes: SLC15A1 or SLC15A2 Closed in the default model.

3001. Transport of HisLysThr, Extracellular
   H+ [extracellular] + Histidyl-Lysyl-Threonine [extracellular] -> H+ [cytosol] + Histidyl-Lysyl-Threonine [cytosol]
   Genes: SLC15A1 or SLC15A2 Closed in the default model.

3002. Transport of HisLysVal, Extracellular
   H+ [extracellular] + Histidyl-Lysyl-Valine [extracellular] -> H+ [cytosol] + Histidyl-Lysyl-Valine [cytosol]
   Genes: SLC15A1 or SLC15A2 Closed in the default model.

3003. Transport of HisMet, Extracellular
   H+ [extracellular] + Histidyl-Methionine [extracellular] -> H+ [cytosol] + Histidyl-Methionine [cytosol]
   Genes: SLC15A1 or SLC15A2 Closed in the default model.

3004. Transport of HisMetGln, Extracellular
   H+ [extracellular] + Histidyl-Methionyl-Glutamine [extracellular] -> H+ [cytosol] + Histidyl-Methionyl-Glutamine [cytosol]
   Genes: SLC15A1 or SLC15A2 Closed in the default model.

3005. Transport of HisPheArg, Extracellular
   H+ [extracellular] + Histidyl-Phenylalanyl-Arginine [extracellular] -> H+ [cytosol] + Histidyl-Phenylalanyl-Arginine [cytosol]
   Genes: SLC15A1 or SLC15A2 Closed in the default model.

3006. Transport of HisProLys, Extracellular
   H+ [extracellular] + Histidyl-Prolyl-Lysine [extracellular] -> H+ [cytosol] + Histidyl-Prolyl-Lysine [cytosol]
   Genes: SLC15A1 or SLC15A2 Closed in the default model.

3007. Transport of HisTrpHis, Extracellular
   H+ [extracellular] + Histidyl-Tryptophanyl-Histidine [extracellular] -> H+ [cytosol] + Histidyl-Tryptophanyl-Histidine [cytosol]
   Genes: SLC15A1 or SLC15A2 Closed in the default model.

3008. Transport of IleArgIle, Extracellular
   H+ [extracellular] + Isoleucyl-Arginyl-Isoleucine [extracellular] -> H+ [cytosol] + Isoleucyl-Arginyl-Isoleucine [cytosol]
   Genes: SLC15A1 or SLC15A2 Closed in the default model.

3009. Transport of IleAsnHis, Extracellular
   H+ [extracellular] + Isoleucyl-Asparaginyl-Histidine [extracellular] -> H+ [cytosol] + Isoleucyl-Asparaginyl-Histidine [cytosol]
   Genes: SLC15A1 or SLC15A2 Closed in the default model.

3010. Transport of IleAsp, Extracellular
   H+ [extracellular] + Isolecyl-Aspartate [extracellular] -> H+ [cytosol] + Isolecyl-Aspartate [cytosol]
   Genes: SLC15A1 or SLC15A2 Closed in the default model.

3011. Transport of IleGlnGlu, Extracellular
   H+ [extracellular] + Isolecyl-Glutaminyl-Glutamate [extracellular] -> H+ [cytosol] + Isolecyl-Glutaminyl-Glutamate [cytosol]
   Genes: SLC15A1 or SLC15A2 Closed in the default model.

3012. Transport of IleGlyArg, Extracellular
   H+ [extracellular] + Isolecyl-Glycyl-Arginine [extracellular] -> H+ [cytosol] + Isolecyl-Glycyl-Arginine [cytosol]
   Genes: SLC15A1 or SLC15A2 Closed in the default model.

3013. Transport of IleProLys, Extracellular
   H+ [extracellular] + Isolecyl-Prolyl-Lysine [extracellular] -> H+ [cytosol] + Isolecyl-Prolyl-Lysine [cytosol]
   Genes: SLC15A1 or SLC15A2 Closed in the default model.

3014. Transport of IleSerArg, Extracellular
   H+ [extracellular] + Isolecyl-Seryl-Arginine [extracellular] -> H+ [cytosol] + Isolecyl-Seryl-Arginine [cytosol]
   Genes: SLC15A1 or SLC15A2 Closed in the default model.

3015. Transport of IleTrptyr, Extracellular
   H+ [extracellular] + Isolecyl-Tryptophanyl-Tyrosine [extracellular] -> H+ [cytosol] + Isolecyl-Tryptophanyl-Tyrosine [cytosol]
   Genes: SLC15A1 or SLC15A2 Closed in the default model.

3016. Transport of LeuAlaArg, Extracellular
   H+ [extracellular] + Leucyl-Alanyl-Arginine [extracellular] -> H+ [cytosol] + Leucyl-Alanyl-Arginine [cytosol]
   Genes: SLC15A1 or SLC15A2 Closed in the default model.

3017. Transport of LeuAsnAsp, Extracellular
   H+ [extracellular] + Leucyl-Asparaginyl-Aspartate [extracellular] -> H+ [cytosol] + Leucyl-Asparaginyl-Aspartate [cytosol]
   Genes: SLC15A1 or SLC15A2 Closed in the default model.

3018. Transport of LeuAspLys, Extracellular
   H+ [extracellular] + Leucyl-Aspartyl-Lysine [extracellular] -> H+ [cytosol] + Leucyl-Aspartyl-Lysine [cytosol]
   Genes: SLC15A1 or SLC15A2 Closed in the default model.

3019. Transport of LeuLeuTrp, Extracellular
   H+ [extracellular] + Leucyl-Leucyl-Tryptophan [extracellular] -> H+ [cytosol] + Leucyl-Leucyl-Tryptophan [cytosol]
   Genes: SLC15A1 or SLC15A2 Closed in the default model.

3020. Transport of LeuPro, Extracellular
   H+ [extracellular] + Leucyl-Proline [extracellular] -> H+ [cytosol] + Leucyl-Proline [cytosol]
   Genes: SLC15A1 or SLC15A2 Closed in the default model.

3021. Transport of LeuProArg, Extracellular
   H+ [extracellular] + Leucyl-Prolyl-Arginine [extracellular] -> H+ [cytosol] + Leucyl-Prolyl-Arginine [cytosol]
   Genes: SLC15A1 or SLC15A2 Closed in the default model.

3022. Transport of LeuSerTrp, Extracellular
   H+ [extracellular] + Leucyl-Seryl-Tryptophan [extracellular] -> H+ [cytosol] + Leucyl-Seryl-Tryptophan [cytosol]
   Genes: SLC15A1 or SLC15A2 Closed in the default model.

3023. Transport of LeuTrp, Extracellular
   H+ [extracellular] + Leucyl-Tryptophan [extracellular] -> H+ [cytosol] + Leucyl-Tryptophan [cytosol]
   Genes: SLC15A1 or SLC15A2 Closed in the default model.

3024. Transport of LeuTrpArg, Extracellular
   H+ [extracellular] + Leucyl-Tryptophanyl-Arginine [extracellular] -> H+ [cytosol] + Leucyl-Tryptophanyl-Arginine [cytosol]
   Genes: SLC15A1 or SLC15A2 Closed in the default model.

3025. Transport of Leutyrtyr, Extracellular
   H+ [extracellular] + Leucyl-Tyrosyl-Tyrosine [extracellular] -> H+ [cytosol] + Leucyl-Tyrosyl-Tyrosine [cytosol]
   Genes: SLC15A1 or SLC15A2 Closed in the default model.

3026. Transport of LeuVal, Extracellular
   H+ [extracellular] + Leucyl-Valine [extracellular] -> H+ [cytosol] + Leucyl-Valine [cytosol]
   Genes: SLC15A1 or SLC15A2 Closed in the default model.

3027. Transport of LysArgLeu, Extracellular
   H+ [extracellular] + Lysyl-Arginyl-Leucine [extracellular] -> H+ [cytosol] + Lysyl-Arginyl-Leucine [cytosol]
   Genes: SLC15A1 or SLC15A2 Closed in the default model.

3028. Transport of LysCysHis, Extracellular
   H+ [extracellular] + Lysyl-Cysteinyl-Histidine [extracellular] -> H+ [cytosol] + Lysyl-Cysteinyl-Histidine [cytosol]
   Genes: SLC15A1 or SLC15A2 Closed in the default model.

Subsystem: Transport reactions